A KEGG organism pathway
Organism: Halomonas sp. 1513 (Prokaryotes > Bacteria > other Gammaproteobacteria > Halomonas)
Derived from the reference map by orthology, which does not show that the pathway is active here.

## Reaction sequence 1 (genes listed for only part of it)
Step 1: L-Glutamate => 4-Aminobutanoate. Reaction R00261. No gene is listed for this step.
Step 2: 4-Aminobutanoate <=> Succinate semialdehyde. 4-Aminobutanoate + 2-Oxoglutarate <=> Succinate semialdehyde + L-Glutamate (R01648, EC 2.6.1.19). Catalysed by 4-aminobutyrate aminotransferase / (S)-3-amino-2-methylpropionate transaminase / 5-aminovalerate transaminase: BWR19_14100.
Step 3: Succinate semialdehyde => Succinate. Succinate semialdehyde + NAD+ + H2O <=> Succinate + NADH + H+ (R00713, EC 1.2.1.16). Catalysed by succinate-semialdehyde dehydrogenase / glutarate-semialdehyde dehydrogenase: gabD (BWR19_07580), gabD (BWR19_14095). Alternatively: Succinate semialdehyde + NADP+ + H2O <=> Succinate + NADPH + H+ (R00714, EC 1.2.1.16, 1.2.1.79). Catalysed by succinate-semialdehyde dehydrogenase / glutarate-semialdehyde dehydrogenase: gabD.

## Further reactions
- L-Glutamate <=> Ammonia + 2-Oxoglutarate. L-Glutamate + NAD+ + H2O <=> 2-Oxoglutarate + Ammonia + NADH + H+ (R00243, EC 1.4.1.2). Catalysed by glutamate dehydrogenase: BWR19_13880.
- L-Glutamate <=> Ammonia + 2-Oxoglutarate. L-Glutamate + NADP+ + H2O <=> 2-Oxoglutarate + Ammonia + NADPH + H+ (R00248, EC 1.4.1.13, 1.4.1.4). Catalysed by glutamate dehydrogenase (NADP+): BWR19_06420, BWR19_18425; glutamate synthase (NADPH) large chain: BWR19_02485; glutamate synthase (NADPH) small chain: BWR19_02490.
- L-Glutamine + 2-Oxoglutarate => L-Glutamate. 2 L-Glutamate + NADP+ <=> L-Glutamine + 2-Oxoglutarate + NADPH + H+ (R00114, EC 1.4.1.13). Catalysed by glutamate synthase (NADPH) large chain: BWR19_02485; glutamate synthase (NADPH) small chain: BWR19_02490.
- L-Glutamate => L-Glutamine. ATP + L-Glutamate + Ammonia <=> ADP + Orthophosphate + L-Glutamine (R00253, EC 6.3.1.2). Catalysed by glutamine synthetase: BWR19_12485, BWR19_12520, BWR19_15055, BWR19_17995.
- L-Glutamine => Ammonia + L-Glutamate. L-Glutamine + H2O <=> L-Glutamate + Ammonia (R00256, EC 6.3.5.5). Catalysed by carbamoyl-phosphate synthase large subunit: carB (BWR19_01180); carbamoyl-phosphate synthase small subunit: BWR19_01175.
- L-Glutamine => Carbamoyl phosphate. 2 ATP + L-Glutamine + HCO3- + H2O <=> 2 ADP + Orthophosphate + L-Glutamate + Carbamoyl phosphate (R00575, EC 6.3.5.5). Catalysed by carbamoyl-phosphate synthase large subunit: carB; carbamoyl-phosphate synthase small subunit: BWR19_01175.
- 2-Oxoglutaramate => 2-Oxoglutarate. 2-Oxoglutaramate + H2O <=> 2-Oxoglutarate + Ammonia (R00269, EC 3.5.1.3). Catalysed by omega-amidase: BWR19_09675.
- L-Glutamine => D-Glucosamine 6-phosphate. L-Glutamine + D-Fructose 6-phosphate <=> L-Glutamate + D-Glucosamine 6-phosphate (R00768, EC 2.6.1.16). Catalysed by glutamine---fructose-6-phosphate transaminase (isomerizing): BWR19_18755.
- L-Glutamine => 5-Phosphoribosylamine. 5-Phosphoribosylamine + Diphosphate + L-Glutamate <=> L-Glutamine + 5-Phospho-alpha-D-ribose 1-diphosphate + H2O (R01072, EC 2.4.2.14). Catalysed by amidophosphoribosyltransferase: BWR19_07435.
- (S)-1-Pyrroline-5-carboxylate <=> L-Glutamate. (S)-1-Pyrroline-5-carboxylate + NAD+ + 2 H2O <=> L-Glutamate + NADH + H+ (R00707, EC 1.2.1.88). Catalysed by RHH-type transcriptional regulator, proline utilization regulon repressor / proline dehydrogenase / delta 1-pyrroline-5-carboxylate dehydrogenase: BWR19_06215, BWR19_13765.
- (S)-1-Pyrroline-5-carboxylate <=> L-Glutamate. (S)-1-Pyrroline-5-carboxylate + NADP+ + 2 H2O <=> L-Glutamate + NADPH + H+ (R00708, EC 1.2.1.88). Catalysed by RHH-type transcriptional regulator, proline utilization regulon repressor / proline dehydrogenase / delta 1-pyrroline-5-carboxylate dehydrogenase: BWR19_06215, BWR19_13765.
- L-Alanine <=> Pyruvate. L-Alanine + 2-Oxoglutarate <=> Pyruvate + L-Glutamate (R00258, EC 2.6.1.2). Catalysed by alanine-synthesizing transaminase: BWR19_13840.
- Pyruvate => L-Alanine. L-Alanine + NAD+ + H2O <=> Pyruvate + Ammonia + NADH + H+ (R00396, EC 1.4.1.1). Catalysed by alanine dehydrogenase: BWR19_02140.
- L-Alanine => Pyruvate. L-Alanine + Glyoxylate <=> Pyruvate + Glycine (R00369, EC 2.6.1.44). Catalysed by alanine-glyoxylate transaminase / serine-glyoxylate transaminase / serine-pyruvate transaminase: BWR19_14820.
- 2-Oxosuccinamate => Oxaloacetate. 2-Oxosuccinamate + H2O <=> Oxaloacetate + Ammonia (R00348, EC 3.5.1.3). Catalysed by omega-amidase: BWR19_09675.
- L-Aspartate <=> Oxaloacetate. L-Aspartate + 2-Oxoglutarate <=> Oxaloacetate + L-Glutamate (R00355, EC 2.6.1.1). Catalysed by aspartate aminotransferase: BWR19_08495; aspartate aminotransferase: BWR19_11480.
- L-Aspartate => Oxaloacetate. L-Aspartate + H2O + Oxygen <=> Oxaloacetate + Ammonia + Hydrogen peroxide (R00357, EC 1.4.3.16). Catalysed by L-aspartate oxidase: BWR19_10905.
- L-Asparagine => L-Aspartate. L-Asparagine + H2O <=> L-Aspartate + Ammonia (R00485, EC 3.5.1.1). Catalysed by L-asparaginase: BWR19_08550, BWR19_09980.
- L-Aspartate <=> L-Asparagine. ATP + L-Aspartate + L-Glutamine + H2O <=> AMP + Diphosphate + L-Asparagine + L-Glutamate (R00578, EC 6.3.5.4). Catalysed by asparagine synthase (glutamine-hydrolysing): BWR19_07305, BWR19_07380.
- L-Aspartate => N6-(1,2-Dicarboxyethyl)-AMP. GTP + IMP + L-Aspartate <=> GDP + Orthophosphate + N6-(1,2-Dicarboxyethyl)-AMP (R01135, EC 6.3.4.4). Catalysed by adenylosuccinate synthase: BWR19_06090.
- N6-(1,2-Dicarboxyethyl)-AMP => Fumarate. N6-(1,2-Dicarboxyethyl)-AMP <=> Fumarate + AMP (R01083, EC 4.3.2.2). Catalysed by adenylosuccinate lyase: BWR19_13995.
- L-Aspartate => N-Carbamoyl-L-aspartate. Carbamoyl phosphate + L-Aspartate <=> Orthophosphate + N-Carbamoyl-L-aspartate (R01397, EC 2.1.3.2). Catalysed by aspartate carbamoyltransferase catalytic subunit: BWR19_00295.
- L-Aspartate => N-(L-Arginino)succinate. ATP + L-Citrulline + L-Aspartate <=> AMP + Diphosphate + N-(L-Arginino)succinate (R01954, EC 6.3.4.5). Catalysed by argininosuccinate synthase: BWR19_10850.
- N-(L-Arginino)succinate => Fumarate. N-(L-Arginino)succinate <=> Fumarate + L-Arginine (R01086, EC 4.3.2.1). Catalysed by argininosuccinate lyase: BWR19_00985.

Name of this pathway: Alanine, aspartate and glutamate metabolism - Halomonas sp. 1513
KEGG pathway halo00250
Class: Metabolism > Amino acid metabolism
